Citrate cycle (TCA cycle) - Listeria monocytogenes R479a (serotype 1/2a)
KEGG pathway lmr00020
Organism: Listeria monocytogenes R479a (serotype 1/2a) (Prokaryotes > Bacteria > Bacilli > Listeria)
The steps and any description are KEGG's general ones. This genome's genes are matched to them by orthology.
Class: Metabolism > Carbohydrate metabolism

The citrate cycle (TCA cycle, Krebs cycle) is an important aerobic pathway for the final steps of the oxidation of carbohydrates and fatty acids. The cycle starts with acetyl-CoA, the activated form of acetate, derived from glycolysis and pyruvate oxidation for carbohydrates and from beta oxidation of fatty acids. The two-carbon acetyl group in acetyl-CoA is transferred to the four-carbon compound of oxaloacetate to form the six-carbon compound of citrate. In a series of reactions two carbons in citrate are oxidized to CO2 and the reaction pathway supplies NADH for use in the oxidative phosphorylation and other metabolic processes. The pathway also supplies important precursor metabolites including 2-oxoglutarate. At the end of the cycle the remaining four-carbon part is transformed back to oxaloacetate. According to the genome sequence data, many organisms seem to lack genes for the full cycle, but contain genes for specific segments.

Citrate cycle, first carbon oxidation, oxaloacetate => 2-oxoglutarate (module M00010, complete in this genome)
1. Oxaloacetate + Acetyl-CoA <=> Citrate. Citrate + CoA <=> Acetyl-CoA + H2O + Oxaloacetate (R00351, EC 2.3.3.1, 2.3.3.5). Catalysed by citrate synthase: citZ (LMR479A_1661).
2. Citrate <=> Isocitrate. Citrate <=> cis-Aconitate + H2O (R01325, EC 4.2.1.3). Catalysed by aconitate hydratase: citB (LMR479A_1738). Then: Isocitrate <=> cis-Aconitate + H2O (R01900, EC 4.2.1.3). Catalysed by aconitate hydratase: citB. Alternatively: Citrate <=> Isocitrate (R01324, EC 4.2.1.3). Catalysed by aconitate hydratase: citB.
3. Isocitrate => 2-Oxoglutarate. Isocitrate + NADP+ <=> Oxalosuccinate + NADPH + H+ (R01899, EC 1.1.1.42). Catalysed by isocitrate dehydrogenase: icd (LMR479A_1660). Then: Oxalosuccinate <=> 2-Oxoglutarate + CO2 (R00268, EC 1.1.1.42). Catalysed by isocitrate dehydrogenase: icd. Alternatively: Isocitrate + NADP+ <=> 2-Oxoglutarate + CO2 + NADPH + H+ (R00267, EC 1.1.1.42). Catalysed by isocitrate dehydrogenase: icd.

Pyruvate oxidation, pyruvate => acetyl-CoA (module M00307, complete in this genome)
1. Pyruvate + Thiamin diphosphate => 2-(alpha-Hydroxyethyl)thiamine diphosphate. Pyruvate + Thiamin diphosphate <=> 2-(alpha-Hydroxyethyl)thiamine diphosphate + CO2 (R00014, EC 1.2.4.1). Catalysed by pyruvate dehydrogenase E1 component subunit alpha: pdhA (LMR479A_1080); pyruvate dehydrogenase E1 component subunit beta: pdhB (LMR479A_1081).
2. 2-(alpha-Hydroxyethyl)thiamine diphosphate + Enzyme N6-(lipoyl)lysine <=> [Dihydrolipoyllysine-residue acetyltransferase] S-acetyldihydrolipoyllysine + Thiamin diphosphate (R03270, EC 1.2.4.1). Catalysed by pyruvate dehydrogenase E1 component subunit alpha: pdhA; pyruvate dehydrogenase E1 component subunit beta: pdhB.
3. [Dihydrolipoyllysine-residue acetyltransferase] S-acetyldihydrolipoyllysine <=> Acetyl-CoA + Enzyme N6-(dihydrolipoyl)lysine. Acetyl-CoA + Enzyme N6-(dihydrolipoyl)lysine <=> CoA + [Dihydrolipoyllysine-residue acetyltransferase] S-acetyldihydrolipoyllysine (R02569, EC 2.3.1.12). Catalysed by pyruvate dehydrogenase E2 component (dihydrolipoyllysine-residue acetyltransferase): pdhC (LMR479A_1082).
Alternative to steps 1-3: Pyruvate => Acetyl-CoA. Pyruvate + CoA + NAD+ <=> Acetyl-CoA + CO2 + NADH + H+ (R00209, EC 1.2.1.104). Catalysed by pyruvate dehydrogenase E1 component subunit alpha: pdhA; pyruvate dehydrogenase E1 component subunit beta: pdhB; dihydrolipoyl dehydrogenase: pdhD (LMR479A_1083), lpdV (LMR479A_1458); pyruvate dehydrogenase E2 component (dihydrolipoyllysine-residue acetyltransferase): pdhC. Alternatively: 2 Reduced ferredoxin + Acetyl-CoA + CO2 + 2 H+ <=> 2 Oxidized ferredoxin + Pyruvate + CoA (R01196, EC 1.2.7.1). Catalysed by pyruvate-ferredoxin/flavodoxin oxidoreductase: nifJ (LMR479A_0847). Alternatively: Pyruvate + CoA + Oxidized flavodoxin <=> Acetyl-CoA + CO2 + Reduced flavodoxin (R10866, EC 1.2.8.1). Catalysed by pyruvate-ferredoxin/flavodoxin oxidoreductase: nifJ.
4. Enzyme N6-(dihydrolipoyl)lysine <=> Enzyme N6-(lipoyl)lysine. Enzyme N6-(dihydrolipoyl)lysine + NAD+ <=> Enzyme N6-(lipoyl)lysine + NADH + H+ (R07618, EC 1.8.1.4). Catalysed by dihydrolipoyl dehydrogenase: pdhD, lpdV.

Further reactions
Fumarate <=> (S)-Malate. (S)-Malate <=> Fumarate + H2O (R01082, EC 4.2.1.2). Catalysed by fumarate hydratase, class II: fumC (LMR479A_2339).
Pyruvate => Oxaloacetate. ATP + Pyruvate + HCO3- <=> ADP + Orthophosphate + Oxaloacetate (R00344, EC 6.4.1.1). Catalysed by pyruvate carboxylase: pycA (LMR479A_1100).

Modules complete in this genome
Citrate cycle, first carbon oxidation, oxaloacetate => 2-oxoglutarate (M00010)
Pyruvate oxidation, pyruvate => acetyl-CoA (M00307)
